One subsystem of filtered-Reactions.tbl (DriesClose/Validation-PaRMMoSaHN), a genome-scale metabolic model of an organism or community that the file does not name: 12 reactions and 5 genes.

reaction | equation | compartment | EC | gene rule | PMID
L-Tryptophan:2-oxoglutarate aminotransferase | 2-Oxoglutarate + L-Tryptophan <-> L-Glutamate + Indolepyruvate | cytosol | 2.6.1.1, 2.6.1.57, 2.6.1.27 | BCPNCO_02110 or BCPNCO_09390 | -
5-Hydroxy-L-tryptophan:2-oxoglutarate aminotransferase | 2-Oxoglutarate + 5-Hydroxy-L-tryptophan <-> L-Glutamate + 5-Hydroxyindolepyruvate | cytosol | 2.6.1.1, 2.6.1.57, 2.6.1.27 | BCPNCO_02110 or BCPNCO_09390 | -
Indolelactate:NAD+ oxidoreductase | NAD + Indolelactate <-> H+ + NADH + Indolepyruvate | cytosol | 1.1.1.110, 1.1.1.222 | BCPNCO_08010 or BCPNCO_13810 | -
Phenyllactate:NAD+ oxidoreductase | NAD + PLCT <-> H+ + NADH + Phenylpyruvate | cytosol | 1.1.1.110, 1.1.1.222 | BCPNCO_08010 or BCPNCO_13810 | -
Phenyllactate:NADP+ oxidoreductase | NADP + PLCT <-> H+ + NADPH + Phenylpyruvate | cytosol | 1.1.1.110, 1.1.1.222 | BCPNCO_08010 or BCPNCO_13810 | -
4-hydroxyphenyllactate:NAD+ oxidoreductase | NAD + HPL <-> H+ + NADH + p-hydroxyphenylpyruvate | cytosol | 1.1.1.110, 1.1.1.222 | BCPNCO_08010 or BCPNCO_13810 | -
(R)-3-(4-hydroxyphenyl)lactate:NAD+ 2-oxidoreductase | NAD + (R)-3-(4-Hydroxyphenyl)lactate <-> H+ + NADH + p-hydroxyphenylpyruvate | cytosol | 1.1.1.110, 1.1.1.222 | BCPNCO_08010 or BCPNCO_13810 | -
4-Hydroxyphenyllactate:NADP+ oxidoreductase | NADP + HPL <-> H+ + NADPH + p-hydroxyphenylpyruvate | cytosol | 1.1.1.110, 1.1.1.222 | BCPNCO_08010 or BCPNCO_13810 | -
(R)-3-(4-hydroxyphenyl)lactate:NADP+ 2-oxidoreductase | NADP + (R)-3-(4-Hydroxyphenyl)lactate <-> H+ + NADPH + p-hydroxyphenylpyruvate | cytosol | 1.1.1.110, 1.1.1.222 | BCPNCO_08010 or BCPNCO_13810 | -
3-(aryl)acrylate reductase | ETF-Reduced + (E)-Cinnamate -> H+ + ETF-Oxidized + Phenylpropanoate | cytosol | 1.3.8.15 | BCPNCO_13900 | -
3-(aryl)acrylate reductase | ETF-Reduced + (2E)-3-(1H-indol-3-yl)prop-2-enoate -> H+ + ETF-Oxidized + 3-(1H-indol-3-yl)propanoate | cytosol | 1.3.8.15 | BCPNCO_13900 | -
3-(aryl)acrylate reductase | ETF-Reduced + 4-Coumarate -> H+ + ETF-Oxidized + Phloretate | cytosol | 1.3.8.15 | BCPNCO_13900 | -

Genes: BCPNCO_02110, BCPNCO_09390, BCPNCO_08010, BCPNCO_13810, BCPNCO_13900

Subsystem: L-tyrosine degradation V (Stickland reaction)